KBase model GCF_000007765.2: Terpenoid backbone biosynthesis
Organism: Coxiella burnetii RSA 493
9 reactions and 6 genes.
The model file names no subsystems; reactions are grouped by the subsystem or pathway that their identifiers have in BiGG, VMH, KEGG or MetaCyc, so a group may be only a fragment of its pathway.

- 2 NADPH + 2 H+ + HMG-CoA -> 2 NADP + CoA + Mevalonic acid in the cytosol. (R)-Mevalonate:NADP+ oxidoreductase (CoA acylating) (EC 1.1.1.34), no gene assigned. KEGG R02082.
- ATP + Mevalonic acid <-> ADP + H+ + 5-phosphomevalonate in the cytosol. ATP:(R)-mevalonate 5-phosphotransferase (EC 2.7.1.36), encoded by CBU_0609 and CBU_0608. KEGG R02245.
- ATP + H+ + 5-phosphomevalonate -> ADP + 5-diphosphomevalonate in the cytosol. ATP:(R)-5-phosphomevalonate phosphotransferase (EC 2.7.4.2), no gene assigned. KEGG R03245.
- ATP + 5-diphosphomevalonate -> ADP + Phosphate + CO2 + Isopentenyldiphosphate in the cytosol. ATP:(R)-5-diphosphomevalonate carboxy-lyase (adding ATP; isopentenyl-diphosphate-forming) (EC 4.1.1.33), no gene assigned. KEGG R01121.
- Isopentenyldiphosphate + Farnesyldiphosphate -> PPi + H+ + Geranylgeranyl diphosphate in the cytosol. trans,trans-Farnesyl-diphosphate:isopentenyl-diphosphate farnesyltranstransferase (EC 2.5.1.29), encoded by ispB. KEGG R02061.
- Isopentenyldiphosphate <-> DMAPP in the cytosol. Isopentenyl-diphosphate delta3-delta2-isomerase (EC 5.3.3.2), encoded by mvaD. KEGG R01123.
- Isopentenyldiphosphate + DMAPP -> PPi + H+ + Geranyldiphosphate in the cytosol. Dimethylallyl-diphosphate:isopentenyl-diphosphate (EC 2.5.1.1), encoded by CBU_1255 and ispB. KEGG R01658.
- Isopentenyldiphosphate + Geranyldiphosphate -> PPi + H+ + Farnesyldiphosphate in the cytosol. Geranyl-diphosphate:isopentenyl-diphosphate geranyltrans-transferase (EC 2.5.1.10), encoded by CBU_1255 and ispB. KEGG R02003.
- 8 Isopentenyldiphosphate + Farnesyldiphosphate <-> 8 PPi + 8 H+ + Bactoprenyl diphosphate in the cytosol. Undecaprenyl diphosphate synthase (EC 2.5.1.31), encoded by uppS.

Genes: ispB, mvaD, CBU_0609, CBU_0608, CBU_1255, uppS